Pyruvate metabolism in Ligilactobacillus aviarius
Subsystem of Lactobacillus aviarius strain UMNLAv14 (Tjmoutinho/Lactobacillus), a genome-scale metabolic model of Ligilactobacillus aviarius. It holds 6 reactions and 6 genes.
The model file names no subsystems; reactions are grouped by the subsystem or pathway that their identifiers have in BiGG, VMH, KEGG or MetaCyc, so a group may be only a fragment of its pathway.

1. (R)-Lactate:ferricytochrome-c 2-oxidoreductase, EC 1.1.2.4
   2 Cytochrome c3+ + D-Lactate ⇌ Pyruvate + 2 H+ + 2 Cytochrome c2+  (cytosol)
   Genes: 1606__SBML_DOT>SBML_DOT__peg_._1069 or 1606__SBML_DOT>SBML_DOT__peg_._825

2. (R)-Lactate:NAD+ oxidoreductase, EC 1.1.1.28
   NAD + D-Lactate ⇌ NADH + Pyruvate + H+  (cytosol)
   Genes: (1606__SBML_DOT>SBML_DOT__peg_._1069 or 1606__SBML_DOT>SBML_DOT__peg_._825) or (1606__SBML_DOT>SBML_DOT__peg_._1069 or 1606__SBML_DOT>SBML_DOT__peg_._825)

3. (S)-Lactate:ferricytochrome-c 2-oxidoreductase, EC 1.1.2.3
   2 Cytochrome c3+ + L-Lactate ⇌ Pyruvate + 2 H+ + 2 Cytochrome c2+  (cytosol)
   Genes: 1606__SBML_DOT>SBML_DOT__peg_._516

4. oxaloacetate carboxy-lyase (pyruvate-forming), EC 1.1.1.38, 1.1.1.40, 4.1.1.112
   Oxaloacetate + H+ → CO2 + Pyruvate  (cytosol)
   Genes: 1606__SBML_DOT>SBML_DOT__peg_._1444

5. (S)-malate:NAD+ oxidoreductase (decarboxylating), EC 1.1.1.38, 1.1.1.39
   NAD + L-Malate → NADH + CO2 + Pyruvate  (cytosol)
   Genes: 1606__SBML_DOT>SBML_DOT__peg_._226

6. diphosphate:acetate phosphotransferase, EC 2.7.2.12
   PPi + Acetate ⇌ Phosphate + Acetylphosphate  (cytosol)
   Genes: 1606__SBML_DOT>SBML_DOT__peg_._290

Genes: 1606__SBML_DOT>SBML_DOT__peg_._1069, 1606__SBML_DOT>SBML_DOT__peg_._825, 1606__SBML_DOT>SBML_DOT__peg_._1444, 1606__SBML_DOT>SBML_DOT__peg_._516, 1606__SBML_DOT>SBML_DOT__peg_._226, 1606__SBML_DOT>SBML_DOT__peg_._290